A KEGG organism pathway
Organism: Porphyromonas cangingivalis (Prokaryotes > Bacteria > Bacteroidota > Porphyromonas) (part 5 of 5)
The steps and any description are KEGG's general ones. This genome's genes are matched to them by orthology.

Further reactions
- Uroporphyrinogen I <=> Coproporphyrinogen I. Uroporphyrinogen I <=> Coproporphyrinogen I + 4 CO2 (R04972, EC 4.1.1.37). Catalysed by uroporphyrinogen decarboxylase: hemE.
- Protoporphyrin <=> Magnesium protoporphyrin. ATP + Protoporphyrin + Magnesium cation + H2O <=> ADP + Orthophosphate + Magnesium protoporphyrin + 2 H+ (R03877, EC 6.6.1.1). Catalysed by magnesium chelatase subunit D: bchD (NCTC12856_00132).
- alpha-D-Ribose 1-phosphate <=> D-Ribose 5-phosphate (R01057, EC 5.4.2.2). Catalysed by phosphoglucomutase: pgcA.
- UMP <=> UTP. UTP + H2O <=> UMP + Diphosphate (R00662, EC 3.6.1.-). Catalysed by nucleoside triphosphate pyrophosphatase: maf.
- UMP <=> Uridine. UMP + H2O <=> Uridine + Orthophosphate (R00963, EC 3.1.3.5). Catalysed by 5'-nucleotidase: NCTC12856_00378, NCTC12856_01687; 5'/3'-nucleotidase: surE; 5'-nucleotidase / UDP-sugar diphosphatase: yhcR.
- UMP <=> Uracil. UMP + Diphosphate <=> Uracil + 5-Phospho-alpha-D-ribose 1-diphosphate (R00966, EC 2.4.2.9). Catalysed by uracil phosphoribosyltransferase: upp (NCTC12856_00531).
- UMP <=> Uridine. UTP + Uridine <=> UDP + UMP (R00967). Catalysed by uridine kinase: udk_1, udk_2.
- UMP <=> Uridine. GTP + Uridine <=> GDP + UMP (R00968, EC 2.7.1.48). Catalysed by uridine kinase: udk_1, udk_2.
- UMP <=> Uridine. ITP + Uridine <=> IDP + UMP (R00970). Catalysed by uridine kinase: udk_1, udk_2.
- UMP <=> Uridine. dGTP + Uridine <=> dGDP + UMP (R01880). Catalysed by uridine kinase: udk_1, udk_2.
- UMP <=> Uridine. dTTP + Uridine <=> dTDP + UMP (R02097). Catalysed by uridine kinase: udk_1, udk_2.
- UMP <=> Uridine. dCTP + Uridine <=> dCDP + UMP (R02327). Catalysed by uridine kinase: udk_1, udk_2.
- UMP <=> Uridine. dUTP + Uridine <=> dUDP + UMP (R02332). Catalysed by uridine kinase: udk_1, udk_2.
- Thiamin diphosphate <=> Thiamin monophosphate. Thiamin diphosphate + H2O <=> Thiamin monophosphate + Orthophosphate (R00615, EC 3.6.1.-). Catalysed by ribosome biogenesis GTPase / thiamine phosphate phosphatase: rsgA.
- Thiamin diphosphate <=> Thiamin triphosphate. Thiamin diphosphate + ADP <=> Thiamin triphosphate + AMP (R11319, EC 2.7.4.3). Catalysed by adenylate kinase: adk.
- 2-Polyprenyl-6-methoxy-1,4-benzoquinone <=> 2-Polyprenyl-3-methyl-6-methoxy-1,4-benzoquinone. 2-Polyprenyl-6-methoxy-1,4-benzoquinone + S-Adenosyl-L-methionine <=> 2-Polyprenyl-3-methyl-6-methoxy-1,4-benzoquinone + S-Adenosyl-L-homocysteine (R08774). Catalysed by demethylmenaquinone methyltransferase / 2-methoxy-6-polyprenyl-1,4-benzoquinol methylase: ubiE.
- Links Ubiquinol and Ubiquinone. 2 Ubiquinol + Oxygen + 4 H+ <=> 2 Ubiquinone + 2 H2O + 4 H+ (R11325, EC 7.1.1.7). Catalysed by cytochrome bd ubiquinol oxidase subunit I: cydA (NCTC12856_01791); cytochrome bd ubiquinol oxidase subunit II: cydB (NCTC12856_01790).
- meso-2,6-Diaminoheptanedioate <=> UDP-N-acetylmuramoyl-L-alanyl-gamma-D-glutamyl-meso-2,6-diaminopimelate. ATP + UDP-N-acetylmuramoyl-L-alanyl-D-glutamate + meso-2,6-Diaminoheptanedioate <=> ADP + Orthophosphate + UDP-N-acetylmuramoyl-L-alanyl-gamma-D-glutamyl-meso-2,6-diaminopimelate (R02788, EC 6.3.2.13). Catalysed by UDP-N-acetylmuramoyl-L-alanyl-D-glutamate--2,6-diaminopimelate ligase: murE (NCTC12856_01149).
- UDP-N-acetylmuramoyl-L-alanyl-gamma-D-glutamyl-meso-2,6-diaminopimelate <=> UDP-N-acetylmuramoyl-L-alanyl-D-glutamyl-6-carboxy-L-lysyl-D-alanyl-D-alanine. ATP + UDP-N-acetylmuramoyl-L-alanyl-gamma-D-glutamyl-meso-2,6-diaminopimelate + D-Alanyl-D-alanine <=> ADP + Orthophosphate + UDP-N-acetylmuramoyl-L-alanyl-D-glutamyl-6-carboxy-L-lysyl-D-alanyl-D-alanine (R04617, EC 6.3.2.10). Catalysed by Alr-MurF fusion protein: alr (NCTC12856_00084); UDP-N-acetylmuramoyl-tripeptide--D-alanyl-D-alanine ligase: murF (NCTC12856_01834).
- UDP-N-acetylmuramoyl-L-alanyl-D-glutamyl-6-carboxy-L-lysyl-D-alanyl-D-alanine <=> Undecaprenyl-diphospho-N-acetylmuramoyl-L-alanyl-D-glutamyl-meso-2,6-diaminopimeloyl-D-alanyl-D-alanine. UDP-N-acetylmuramoyl-L-alanyl-D-glutamyl-6-carboxy-L-lysyl-D-alanyl-D-alanine + di-trans,poly-cis-Undecaprenyl phosphate <=> UMP + Undecaprenyl-diphospho-N-acetylmuramoyl-L-alanyl-D-glutamyl-meso-2,6-diaminopimeloyl-D-alanyl-D-alanine (R05630, EC 2.7.8.13). Catalysed by phospho-N-acetylmuramoyl-pentapeptide-transferase: mraY_1 (NCTC12856_01147).
- Undecaprenyl-diphospho-N-acetylmuramoyl-L-alanyl-D-glutamyl-meso-2,6-diaminopimeloyl-D-alanyl-D-alanine <=> Undecaprenyl-diphospho-N-acetylmuramoyl-(N-acetylglucosamine)-L-alanyl-D-glutamyl-meso-2,6-diaminopimeloyl-D-alanyl-D-alanine. Undecaprenyl-diphospho-N-acetylmuramoyl-L-alanyl-D-glutamyl-meso-2,6-diaminopimeloyl-D-alanyl-D-alanine + UDP-N-acetyl-alpha-D-glucosamine <=> Undecaprenyl-diphospho-N-acetylmuramoyl-(N-acetylglucosamine)-L-alanyl-D-glutamyl-meso-2,6-diaminopimeloyl-D-alanyl-D-alanine + UDP (R05032, EC 2.4.1.227). Catalysed by UDP-N-acetylglucosamine--N-acetylmuramyl-(pentapeptide) pyrophosphoryl-undecaprenol N-acetylglucosamine transferase: murG (NCTC12856_00295).
- Adenosyl cobyrinate hexaamide <=> Adenosyl cobinamide. Adenosyl cobyrinate hexaamide + (R)-1-Aminopropan-2-ol <=> Adenosyl cobinamide + H2O (R05226, EC 3.5.1.90). Catalysed by adenosylcobinamide hydrolase: NCTC12856_00133.
- 3-Hydroxyanthranilate <=> Cinnavalininate. 2 3-Hydroxyanthranilate + 4 Oxygen <=> Cinnavalininate + 2 Superoxide + 2 Hydrogen peroxide + 2 H+ (R02670, EC 1.11.1.6). Catalysed by catalase: katA (NCTC12856_01314).
- Nicotinate D-ribonucleotide <=> Nicotinate. Nicotinate D-ribonucleotide + Diphosphate + ADP + Orthophosphate <=> Nicotinate + 5-Phospho-alpha-D-ribose 1-diphosphate + ATP + H2O + H+ (R01724, EC 6.3.4.21). Catalysed by nicotinate phosphoribosyltransferase: pncB2 (NCTC12856_00028).
- Nicotinate <=> Nicotinamide. Nicotinamide + H2O <=> Nicotinate + Ammonia (R01268, EC 3.5.1.19). Catalysed by nicotinamidase/pyrazinamidase: NCTC12856_01215.
- Nicotinate D-ribonucleotide <=> Nicotinate D-ribonucleoside. Nicotinate D-ribonucleotide + H2O <=> Nicotinate D-ribonucleoside + Orthophosphate (R03346, EC 3.1.3.5). Catalysed by 5'-nucleotidase: NCTC12856_00378, NCTC12856_01687; 5'/3'-nucleotidase: surE; 5'-nucleotidase / UDP-sugar diphosphatase: yhcR.
- Nicotinate D-ribonucleoside <=> Nicotinate. Nicotinate D-ribonucleoside + Orthophosphate <=> Nicotinate + alpha-D-Ribose 1-phosphate + H+ (R02295, EC 2.4.2.1). Catalysed by purine-nucleoside phosphorylase: punA.
- NAD+ <=> NADP+. ATP + NAD+ <=> ADP + NADP+ (R00104, EC 2.7.1.23). Catalysed by NAD+ kinase: ppnK (NCTC12856_00453).
- NAD+ <=> Nicotinamide. NAD+ + Histone N6-acetyl-L-lysine + H2O <=> Nicotinamide + Histone-L-lysine + O-Acetyl-ADP-ribose + H+ (R10633, EC 2.3.1.286). Catalysed by NAD-dependent protein deacetylase/lipoamidase: cobB (NCTC12856_01520).
- NAD+ <=> Nicotinamide. NAD+ + Protein N6-acetyl-L-lysine + H2O <=> Nicotinamide + Protein lysine + O-Acetyl-ADP-ribose + H+ (R10634, EC 2.3.1.286). Catalysed by NAD-dependent protein deacetylase/lipoamidase: cobB.
- NAD+ <=> NADP+. NADPH + NAD+ + H+ <=> NADP+ + NADH + H+ (R13176, EC 7.1.1.1). Catalysed by proton-translocating NAD(P)+ transhydrogenase subunit alpha: pntA_1 (NCTC12856_00901), pntA_2 (NCTC12856_00902); proton-translocating NAD(P)+ transhydrogenase subunit beta: pntB (NCTC12856_00903).
- dGDP <=> dGTP. dGTP + Pyruvate <=> dGDP + Phosphoenolpyruvate (R01858, EC 2.7.1.40). Catalysed by pyruvate kinase: pyk.
- dGDP <=> dGMP. ATP + dGMP <=> ADP + dGDP (R02090, EC 2.7.4.8). Catalysed by guanylate kinase: gmk.
- dCDP <=> dCMP. ATP + dCMP <=> ADP + dCDP (R01665, EC 2.7.4.25). Catalysed by CMP/dCMP kinase: cmk.
- L-Alanine <=> D-Alanine (R00401, EC 5.1.1.1). Catalysed by Alr-MurF fusion protein: alr.
- Indole <=> L-Tryptophan. L-Tryptophan + H2O <=> Indole + Pyruvate + Ammonia (R00673, EC 4.1.99.1). Catalysed by tryptophanase: tnaA2 (NCTC12856_01907).
- Pyridoxal phosphate <=> Pyridoxamine phosphate. Pyridoxamine phosphate + H2O + Oxygen <=> Pyridoxal phosphate + Ammonia + Hydrogen peroxide (R00277, EC 1.4.3.5). Catalysed by pyridoxamine 5'-phosphate oxidase: pdxH.
- Thymidine <=> dTMP. ATP + Thymidine <=> ADP + dTMP (R01567, EC 2.7.1.21). Catalysed by thymidine kinase: tdk (NCTC12856_01801).
- dTTP <=> dTMP. dTTP + H2O <=> dTMP + Diphosphate (R11323, EC 3.6.1.-). Catalysed by nucleoside triphosphate pyrophosphatase: maf.
- Thymidine <=> dTMP. dTMP + H2O <=> Thymidine + Orthophosphate (R01569, EC 3.1.3.5). Catalysed by 5'-nucleotidase: NCTC12856_00378, NCTC12856_01687; 5'/3'-nucleotidase: surE; 5'-nucleotidase / UDP-sugar diphosphatase: yhcR.
- 7,8-Diaminononanoate <=> 8-Amino-7-(carboxyamino)nonanoate. 7,8-Diaminononanoate + CO2 <=> 8-Amino-7-(carboxyamino)nonanoate (R12933, EC 6.3.3.3). Catalysed by dethiobiotin synthetase: bioD1.
- Biotin <=> Biotinyl-5'-AMP. ATP + Biotin <=> Diphosphate + Biotinyl-5'-AMP (R01074, EC 6.3.4.15). Catalysed by BirA family transcriptional regulator, biotin operon repressor / biotin---[acetyl-CoA-carboxylase] ligase: birA (NCTC12856_00633).
- Biotinyl-5'-AMP <=> Holo-[carboxylase]. Biotinyl-5'-AMP + Apo-[carboxylase] <=> AMP + Holo-[carboxylase] (R05145, EC 6.3.4.15). Catalysed by BirA family transcriptional regulator, biotin operon repressor / biotin---[acetyl-CoA-carboxylase] ligase: birA.
- HCO3- <=> CO2. HCO3- + H+ <=> CO2 + H2O (R10092, EC 4.2.1.1). Catalysed by carbonic anhydrase: NCTC12856_01710.
- Starch <=> Dextrin. Starch <=> Dextrin + Maltose (R02112, EC 3.2.1.1). Catalysed by alpha-amylase: NCTC12856_00687.
- Maltodextrin <=> Maltose. Maltodextrin + H2O <=> Maltose (R11262, EC 3.2.1.1). Catalysed by alpha-amylase: NCTC12856_00687.
- Maltose <=> D-Glucose. Amylose + n D-Glucose <=> n Maltose (R05196, EC 2.4.1.25). Catalysed by 4-alpha-glucanotransferase: malQ.
- S-Adenosyl-L-homocysteine <=> S-Inosyl-L-homocysteine. S-Adenosyl-L-homocysteine + H2O <=> S-Inosyl-L-homocysteine + Ammonia (R00193, EC 3.5.4.28). Catalysed by 5-methylthioadenosine/S-adenosylhomocysteine deaminase: mtaD.
- Tetrahydrobiopterin <=> 7,8-Dihydrobiopterin. Tetrahydrobiopterin + NADP+ <=> 7,8-Dihydrobiopterin + NADPH + H+ (R11765, EC 1.5.1.3). Catalysed by dihydrofolate reductase: dhfrIII.
- 3-Dehydrosphinganine <=> Oxidized ceramide. 3-Dehydrosphinganine + Acyl-CoA <=> Oxidized ceramide + CoA (R13552, EC 2.3.1.-). Catalysed by bacterial ceramide synthase: NCTC12856_01600.
- Reduced FMN <=> FMN. Reduced FMN + NADP+ <=> FMN + NADPH + H+ (R05706, EC 1.5.1.39). Catalysed by FMN reductase [NAD(P)H]: nfrA2_1.
- Propanoate <=> Propanoyl phosphate. ATP + Propanoate <=> ADP + Propanoyl phosphate (R01353, EC 2.7.2.1). Catalysed by acetate kinase: ackA.
- D-Tagatose 6-phosphate <=> D-Tagatose 1,6-bisphosphate. D-Tagatose 6-phosphate + ATP <=> D-Tagatose 1,6-bisphosphate + ADP (R03236, EC 2.7.1.11). Catalysed by ATP-dependent phosphofructokinase / diphosphate-dependent phosphofructokinase: pfp.
- N-Carbamoylputrescine <=> Putrescine. N-Carbamoylputrescine + H2O <=> Putrescine + CO2 + Ammonia (R01152, EC 3.5.1.53). Catalysed by N-carbamoylputrescine amidase: NCTC12856_00391.
- Agmatine <=> N1-[(S)-3-amino-3-carboxypropyl]agmatine. N1-[(S)-3-amino-3-carboxypropyl]agmatine + NADP+ + H2O <=> Agmatine + L-Aspartate 4-semialdehyde + NADPH + H+ (R13291, EC 1.5.1.55). Catalysed by carboxyaminopropylagmatine dehydrogenase: NCTC12856_01709.
- N1-[(S)-3-amino-3-carboxypropyl]agmatine <=> N1-(3-Aminopropyl)agmatine. N1-[(S)-3-amino-3-carboxypropyl]agmatine <=> N1-(3-Aminopropyl)agmatine + CO2 (R13284, EC 4.1.1.127). Catalysed by carboxyaminopropylagmatine decarboxylase: lysA (NCTC12856_00358).
- L-Glutamate 5-semialdehyde <=> L-Glutamate. L-Glutamate 5-semialdehyde + NAD+ + H2O <=> L-Glutamate + NADH + H+ (R00245, EC 1.2.1.88). Catalysed by 1-pyrroline-5-carboxylate dehydrogenase: rocA1.
- 3'-Phosphoadenylyl sulfate <=> Adenylyl sulfate. 3'-Phosphoadenylyl sulfate + H2O <=> Adenylyl sulfate + Orthophosphate (R00508, EC 3.1.3.7). Catalysed by bifunctional oligoribonuclease and PAP phosphatase NrnA: nrnA (NCTC12856_00699).
- sn-Glycerol 3-phosphate <=> Glycerone phosphate. sn-Glycerol 3-phosphate + NAD+ <=> Glycerone phosphate + NADH + H+ (R00842, EC 1.1.1.94). Catalysed by glycerol-3-phosphate dehydrogenase (NAD(P)+): gpsA (NCTC12856_00594).
- sn-Glycerol 3-phosphate <=> Glycerone phosphate. sn-Glycerol 3-phosphate + NADP+ <=> Glycerone phosphate + NADPH + H+ (R00844, EC 1.1.1.94). Catalysed by glycerol-3-phosphate dehydrogenase (NAD(P)+): gpsA.
- Cardiolipin <=> Phosphatidylglycerol. 2 Phosphatidylglycerol <=> Cardiolipin + Glycerol (R07390, EC 2.7.8.-). Catalysed by cardiolipin synthase A/B: cls (NCTC12856_01906).
- D-Glucose 6-phosphate <=> D-Glucose. ATP + D-Glucose <=> ADP + D-Glucose 6-phosphate (R00299, EC 2.7.1.2). Catalysed by glucokinase: glcK.
- D-Glucose 6-phosphate <=> D-Fructose 6-phosphate (R00771, EC 5.3.1.9). Catalysed by glucose-6-phosphate isomerase: pgiB.
- Cys-Gly <=> Glycine + L-Cysteine. Cys-Gly + H2O <=> L-Cysteine + Glycine (R00899, EC 3.4.13.-). Catalysed by dipeptidase D: pepD_1 (NCTC12856_01309), pepD_2 (NCTC12856_01629).
- R-S-Cysteinylglycine <=> S-Substituted L-cysteine. R-S-Cysteinylglycine + H2O <=> S-Substituted L-cysteine + Glycine (R04951, EC 3.4.13.-). Catalysed by dipeptidase D: pepD_1, pepD_2.
- L-Asparagine <=> L-Aspartate. L-Asparagine + H2O <=> L-Aspartate + Ammonia (R00485, EC 3.5.1.1). Catalysed by L-asparaginase: ansA (NCTC12856_01259).
- ITP <=> IMP. ITP + H2O <=> IMP + Diphosphate (R00720, EC 3.6.1.66). Catalysed by XTP/dITP diphosphohydrolase: NCTC12856_01367.
- Dolichyl phosphate D-mannose <=> GDP-mannose + Dolichyl phosphate. GDP-mannose + Dolichyl phosphate <=> GDP + Dolichyl phosphate D-mannose (R01009, EC 2.4.1.83). Catalysed by dolichol-phosphate mannosyltransferase: NCTC12856_00693.
- O-Acetyl-L-homoserine <=> L-Homocysteine. O-Acetyl-L-homoserine + Hydrogen sulfide <=> L-Homocysteine + Acetate (R01287, EC 2.5.1.49). Catalysed by O-acetylhomoserine (thiol)-lyase: mdeA_1.
- 2-Oxosuccinamate <=> Oxaloacetate. 2-Oxosuccinamate + H2O <=> Oxaloacetate + Ammonia (R00348, EC 3.5.1.3). Catalysed by omega-amidase: ramA.
- Acyl-[acyl-carrier protein] <=> trans-2,3-Dehydroacyl-[acyl-carrier protein]. Acyl-[acyl-carrier protein] + NADP+ <=> trans-2,3-Dehydroacyl-[acyl-carrier protein] + NADPH + H+ (R01404, EC 1.3.1.10). Catalysed by enoyl-[acyl-carrier protein] reductase I: fabI.
- Cob(I)alamin <=> Cobamide coenzyme. ATP + Cob(I)alamin <=> Triphosphate + Cobamide coenzyme (R01492, EC 2.5.1.17). Catalysed by cob(I)alamin adenosyltransferase: yvqK; cob(I)alamin adenosyltransferase: btuR.
- Deoxycytidine <=> dCMP. dCMP + H2O <=> Deoxycytidine + Orthophosphate (R01664, EC 3.1.3.5). Catalysed by 5'-nucleotidase: NCTC12856_00378, NCTC12856_01687; 5'/3'-nucleotidase: surE; 5'-nucleotidase / UDP-sugar diphosphatase: yhcR.
- Butanoic acid <=> Butanoyl-CoA. Butanoyl-CoA + Acetate <=> Butanoic acid + Acetyl-CoA (R01179, EC 2.8.3.8). Catalysed by acetate CoA/acetoacetate CoA-transferase alpha subunit: ctfA; acetate CoA/acetoacetate CoA-transferase beta subunit: ctfB.
- Pyridoxal <=> Pyridoxamine. Pyridoxamine + H2O + Oxygen <=> Pyridoxal + Ammonia + Hydrogen peroxide (R01710, EC 1.4.3.5). Catalysed by pyridoxamine 5'-phosphate oxidase: pdxH.
- Pyridoxal <=> Pyridoxine. Pyridoxine + Oxygen <=> Pyridoxal + Hydrogen peroxide (R01711, EC 1.4.3.5). Catalysed by pyridoxamine 5'-phosphate oxidase: pdxH.
- (R)-S-Lactoylglutathione <=> (R)-Lactate. (R)-S-Lactoylglutathione + H2O <=> Glutathione + (R)-Lactate (R01736, EC 3.1.2.6). Catalysed by hydroxyacylglutathione hydrolase: NCTC12856_00640.
- O-Acetyl-L-homoserine <=> L-Homoserine. Acetyl-CoA + L-Homoserine <=> CoA + O-Acetyl-L-homoserine (R01776, EC 2.3.1.31). Catalysed by homoserine O-acetyltransferase/O-succinyltransferase: metX_1.
- O-Acetyl-L-homoserine <=> L-Homocysteine. O-Acetyl-L-homoserine + Thiosulfate + Thioredoxin + H+ <=> L-Homocysteine + Sulfite + Thioredoxin disulfide + Acetate (R02026). Catalysed by O-acetylhomoserine (thiol)-lyase: mdeA_1.
- Nicotinamide-beta-riboside <=> Nicotinamide. Nicotinamide-beta-riboside + Orthophosphate <=> Nicotinamide + alpha-D-Ribose 1-phosphate (R02294, EC 2.4.2.1). Catalysed by purine-nucleoside phosphorylase: punA.
- Nicotinamide-beta-riboside <=> Nicotinamide D-ribonucleotide. Nicotinamide D-ribonucleotide + H2O <=> Nicotinamide-beta-riboside + Orthophosphate (R02323, EC 3.1.3.5). Catalysed by 5'-nucleotidase: NCTC12856_00378, NCTC12856_01687; 5'/3'-nucleotidase: surE; 5'-nucleotidase / UDP-sugar diphosphatase: yhcR.
- Nicotinamide D-ribonucleotide <=> NAD+. ATP + Nicotinamide D-ribonucleotide <=> Diphosphate + NAD+ (R00137, EC 2.7.7.18). Catalysed by nicotinate-nucleotide adenylyltransferase: nadD.
- Nicotinamide D-ribonucleotide <=> Nicotinate D-ribonucleotide. Nicotinamide D-ribonucleotide + H2O <=> Nicotinate D-ribonucleotide + Ammonia (R02322, EC 3.5.1.42). Catalysed by nicotinamide-nucleotide amidase: ygaD (NCTC12856_00136).
- Deoxycytidine <=> Deoxyuridine. Deoxycytidine + H2O <=> Deoxyuridine + Ammonia (R02485, EC 3.5.4.5). Catalysed by cytidine deaminase: cdd.
- Deoxyuridine <=> dUMP. ATP + Deoxyuridine <=> ADP + dUMP (R02099, EC 2.7.1.21). Catalysed by thymidine kinase: tdk.
- Deoxyuridine <=> dUMP. dUMP + H2O <=> Deoxyuridine + Orthophosphate (R02102, EC 3.1.3.5). Catalysed by 5'-nucleotidase: NCTC12856_00378, NCTC12856_01687; 5'/3'-nucleotidase: surE; 5'-nucleotidase / UDP-sugar diphosphatase: yhcR.
- Deoxyuridine <=> Uracil. Deoxyuridine + Orthophosphate <=> Uracil + 2-Deoxy-D-ribose 1-phosphate (R02484, EC 2.4.2.3, 2.4.2.1). Catalysed by uridine phosphorylase: udp; purine-nucleoside phosphorylase: punA.
- (R)-S-Lactoylglutathione <=> Methylglyoxal. (R)-S-Lactoylglutathione <=> Glutathione + Methylglyoxal (R02530, EC 4.4.1.5). Catalysed by lactoylglutathione lyase: gloA (NCTC12856_01255).
- beta-D-Fructose 6-phosphate <=> alpha-D-Glucose 6-phosphate. alpha-D-Glucose 6-phosphate <=> beta-D-Fructose 6-phosphate (R02740, EC 5.3.1.9). Catalysed by glucose-6-phosphate isomerase: pgiB.
- 2-Deoxy-D-ribose 5-phosphate <=> D-Glyceraldehyde 3-phosphate. 2-Deoxy-D-ribose 5-phosphate <=> D-Glyceraldehyde 3-phosphate + Acetaldehyde (R01066, EC 4.1.2.4). Catalysed by deoxyribose-phosphate aldolase: deoC (NCTC12856_01534).
- 3-Oxoacyl-[acyl-carrier protein] <=> (3R)-3-Hydroxyacyl-[acyl-carrier protein]. (3R)-3-Hydroxyacyl-[acyl-carrier protein] + NADP+ <=> 3-Oxoacyl-[acyl-carrier protein] + NADPH + H+ (R02767, EC 1.1.1.100). Catalysed by 3-oxoacyl-[acyl-carrier protein] reductase: fabG_1, fabG_2.
- (3R)-3-Hydroxyacyl-[acyl-carrier protein] <=> trans-2,3-Dehydroacyl-[acyl-carrier protein]. (3R)-3-Hydroxyacyl-[acyl-carrier protein] <=> trans-2,3-Dehydroacyl-[acyl-carrier protein] + H2O (R10208, EC 4.2.1.59). Catalysed by UDP-3-O-[3-hydroxymyristoyl] N-acetylglucosamine deacetylase / 3-hydroxyacyl-[acyl-carrier-protein] dehydratase: lpxC.
- UDP-N-acetylmuramoyl-L-alanine <=> UDP-N-acetylmuramoyl-L-alanyl-D-glutamate. ATP + UDP-N-acetylmuramoyl-L-alanine + D-Glutamate <=> ADP + Orthophosphate + UDP-N-acetylmuramoyl-L-alanyl-D-glutamate (R02783, EC 6.3.2.9). Catalysed by UDP-N-acetylmuramoylalanine--D-glutamate ligase: murD (NCTC12856_01146).
- UDP-N-acetylmuramoyl-L-alanyl-gamma-D-glutamyl-L-lysine <=> UDPMurNAc(oyl-L-Ala-D-gamma-Glu-L-Lys-D-Ala-D-Ala). ATP + UDP-N-acetylmuramoyl-L-alanyl-gamma-D-glutamyl-L-lysine + D-Alanyl-D-alanine <=> ADP + Orthophosphate + UDPMurNAc(oyl-L-Ala-D-gamma-Glu-L-Lys-D-Ala-D-Ala) (R04573, EC 6.3.2.10). Catalysed by Alr-MurF fusion protein: alr; UDP-N-acetylmuramoyl-tripeptide--D-alanyl-D-alanine ligase: murF.
- UDPMurNAc(oyl-L-Ala-D-gamma-Glu-L-Lys-D-Ala-D-Ala) <=> MurAc(oyl-L-Ala-D-gamma-Glu-L-Lys-D-Ala-D-Ala)-diphospho-undecaprenol. UDPMurNAc(oyl-L-Ala-D-gamma-Glu-L-Lys-D-Ala-D-Ala) + di-trans,poly-cis-Undecaprenyl phosphate <=> UMP + MurAc(oyl-L-Ala-D-gamma-Glu-L-Lys-D-Ala-D-Ala)-diphospho-undecaprenol (R05629, EC 2.7.8.13). Catalysed by phospho-N-acetylmuramoyl-pentapeptide-transferase: mraY_1.
- MurAc(oyl-L-Ala-D-gamma-Glu-L-Lys-D-Ala-D-Ala)-diphospho-undecaprenol <=> Undecaprenyl-diphospho-N-acetylmuramoyl-(N-acetylglucosamine)-L-alanyl-gamma-D-glutamyl-L-lysyl-D-alanyl-D-alanine. MurAc(oyl-L-Ala-D-gamma-Glu-L-Lys-D-Ala-D-Ala)-diphospho-undecaprenol + UDP-N-acetyl-alpha-D-glucosamine <=> Undecaprenyl-diphospho-N-acetylmuramoyl-(N-acetylglucosamine)-L-alanyl-gamma-D-glutamyl-L-lysyl-D-alanyl-D-alanine + UDP (R05662, EC 2.4.1.227). Catalysed by UDP-N-acetylglucosamine--N-acetylmuramyl-(pentapeptide) pyrophosphoryl-undecaprenol N-acetylglucosamine transferase: murG.
- XTP <=> Xanthosine 5'-phosphate. XTP + H2O <=> Xanthosine 5'-phosphate + Diphosphate (R02720, EC 3.6.1.66). Catalysed by XTP/dITP diphosphohydrolase: NCTC12856_01367.
- Pantetheine <=> Pantetheine 4'-phosphate. ATP + Pantetheine <=> ADP + Pantetheine 4'-phosphate (R02971, EC 2.7.1.33). Catalysed by type I pantothenate kinase: coaA.
- Vinylacetyl-CoA <=> Crotonoyl-CoA (R03031, EC 5.3.3.3). Catalysed by 4-hydroxybutyryl-CoA dehydratase / vinylacetyl-CoA-Delta-isomerase: abfD.
- UDP-N-acetylmuramoyl-L-alanine <=> UDP-N-acetylmuramate. ATP + UDP-N-acetylmuramate + L-Alanine <=> ADP + Orthophosphate + UDP-N-acetylmuramoyl-L-alanine (R03193, EC 6.3.2.8). Catalysed by UDP-N-acetylmuramate--alanine ligase: murC (NCTC12856_00296).
- 2',3'-Cyclic AMP <=> 3'-AMP. 2',3'-Cyclic AMP + H2O <=> 3'-AMP (R03537, EC 3.1.4.16). Catalysed by 2',3'-cyclic-nucleotide 2'-phosphodiesterase / 3'-nucleotidase: yfkN (NCTC12856_01132).
- 3'-AMP <=> Adenosine. 3'-AMP + H2O <=> Adenosine + Orthophosphate (R01562, EC 3.1.3.6). Catalysed by 2',3'-cyclic-nucleotide 2'-phosphodiesterase / 3'-nucleotidase: yfkN; 5'/3'-nucleotidase: surE.
- 2',3'-Cyclic UMP <=> 3'-UMP. 2',3'-Cyclic UMP + H2O <=> 3'-UMP (R03538, EC 3.1.4.16). Catalysed by 2',3'-cyclic-nucleotide 2'-phosphodiesterase / 3'-nucleotidase: yfkN.
- 3'-UMP <=> Uridine. 3'-UMP + H2O <=> Uridine + Orthophosphate (R01877, EC 3.1.3.6). Catalysed by 2',3'-cyclic-nucleotide 2'-phosphodiesterase / 3'-nucleotidase: yfkN; 5'/3'-nucleotidase: surE.
- Carbamate <=> Carbamoyl phosphate. ATP + Carbamate <=> ADP + Carbamoyl phosphate (R01395, EC 6.3.5.5). Catalysed by carbamoyl-phosphate synthase large subunit: carB_1; carbamoyl-phosphate synthase small subunit: carA.
- D-Allose 6-phosphate <=> D-Allulose 6-phosphate (R09030, EC 5.3.1.6). Catalysed by ribose 5-phosphate isomerase B: rpiB.
- L-Selenocysteine <=> L-Alanine + Hydrogen selenide. L-Selenocysteine + Reduced acceptor <=> Hydrogen selenide + L-Alanine + Acceptor (R03599, EC 4.4.1.16). Catalysed by cysteine desulfurase / selenocysteine lyase: csd (NCTC12856_01731).
- Glutaminyl-tRNA <=> L-Glutamine. ATP + L-Glutamine + tRNA(Gln) <=> AMP + Diphosphate + Glutaminyl-tRNA (R03652, EC 6.1.1.18). Catalysed by glutaminyl-tRNA synthetase: glnS (NCTC12856_00438).
- 2',3'-Cyclic CMP <=> 3'-CMP. 2',3'-Cyclic CMP + H2O <=> 3'-CMP (R03929, EC 3.1.4.16). Catalysed by 2',3'-cyclic-nucleotide 2'-phosphodiesterase / 3'-nucleotidase: yfkN.
- 3'-CMP <=> Cytidine. 3'-CMP + H2O <=> Cytidine + Orthophosphate (R02370, EC 3.1.3.6). Catalysed by 2',3'-cyclic-nucleotide 2'-phosphodiesterase / 3'-nucleotidase: yfkN; 5'/3'-nucleotidase: surE.
- 2-Methylbut-2-enoyl-CoA <=> (S)-2-Methylbutanoyl-CoA. (S)-2-Methylbutanoyl-CoA + Acceptor <=> 2-Methylbut-2-enoyl-CoA + Reduced acceptor (R03172, EC 1.3.8.1). Catalysed by butyryl-CoA dehydrogenase: NCTC12856_01343.
- L-Selenocystathionine <=> Selenohomocysteine. L-Selenocystathionine + H2O <=> Selenohomocysteine + Ammonia + Pyruvate (R04941, EC 4.4.1.13). Catalysed by cysteine-S-conjugate beta-lyase: patB.
- L-Selenomethionine <=> Methaneselenol. L-Selenomethionine + H2O <=> Methaneselenol + Ammonia + 2-Oxobutanoate (R04770, EC 4.4.1.11). Catalysed by methionine-gamma-lyase: mdeA_2.
- L-Selenomethionine <=> Selenomethionyl-tRNA(Met). ATP + L-Selenomethionine + tRNA(Met) <=> AMP + Diphosphate + Selenomethionyl-tRNA(Met) (R04773, EC 6.1.1.10). Catalysed by methionyl-tRNA synthetase: metG (NCTC12856_00792).
- 2',3'-Cyclic GMP <=> Guanosine 3'-phosphate. 2',3'-Cyclic GMP + H2O <=> Guanosine 3'-phosphate (R05135, EC 3.1.4.16). Catalysed by 2',3'-cyclic-nucleotide 2'-phosphodiesterase / 3'-nucleotidase: yfkN.
- Guanosine 3'-phosphate <=> Guanosine. Guanosine 3'-phosphate + H2O <=> Guanosine + Orthophosphate (R02148, EC 3.1.3.6). Catalysed by 2',3'-cyclic-nucleotide 2'-phosphodiesterase / 3'-nucleotidase: yfkN; 5'/3'-nucleotidase: surE.
- L-Allothreonine <=> Glycine. L-Allothreonine <=> Glycine + Acetaldehyde (R06171, EC 4.1.2.48). Catalysed by threonine aldolase: ltaE.
- L-Allothreonine <=> L-2-Amino-3-oxobutanoic acid. L-Allothreonine + NADP+ <=> L-2-Amino-3-oxobutanoic acid + NADPH + H+ (R10851, EC 1.1.1.381). Catalysed by 3-hydroxy acid dehydrogenase / malonic semialdehyde reductase: ydfG.
- (S)-2-Aminobutanoate <=> 2-Oxobutanoate. (S)-2-Aminobutanoate + 2-Oxoglutarate <=> 2-Oxobutanoate + L-Glutamate (R10991, EC 2.6.1.42). Catalysed by branched-chain amino acid aminotransferase: ilvE.
- H. pylori KDO2-lipid IVA <=> Stearoyl-KDO2-lipid IVA. Octadecanoyl-[acyl-carrier protein] + H. pylori KDO2-lipid IVA <=> Stearoyl-KDO2-lipid IVA + Acyl-carrier protein (R12193, EC 2.3.1.-). Catalysed by Kdo2-lipid IVA lauroyltransferase/acyltransferase: NCTC12856_01653.
- Acyl-[acyl-carrier protein] + Malonyl-[acyl-carrier protein] <=> 3-Oxoacyl-[acyl-carrier protein] + CO2 + Acyl-carrier protein (R02768, EC 2.3.1.179). Catalysed by 3-oxoacyl-[acyl-carrier-protein] synthase II: fabF.

Other genes on the map
- ntpA (NCTC12856_00095): V-type sodium ATPase catalytic subunit A [K02117; EC 7.1.2.2, 7.2.2.1]
- ntpB (NCTC12856_00094): V-type sodium pump subunit B [K02118]
- NCTC12856_00093: V-type ATP synthase subunit D [K02120]
- NCTC12856_00097: V-type ATP synthase subunit E [K02121]
- NCTC12856_00092: V-type ATP synthase subunit I [K02123]
- ntpK (NCTC12856_00091): Sodium ATPase proteolipid component [K02124]
- nagB_1 (NCTC12856_00073): Glucosamine-6-phosphate deaminase [K02564; EC 3.5.99.6]
- nagB_2 (NCTC12856_02062): Glucosamine-6-phosphate deaminase 1 [K02564; EC 3.5.99.6]
- penA (NCTC12856_01150): Penicillin-binding protein 2 [K03587; EC 3.4.16.4]
- mrcA (NCTC12856_00399): Penicillin-binding protein 1A [K05366; EC 2.4.99.28, 3.4.16.4]
- pbpA (NCTC12856_00615): Penicillin-binding protein A [K05515; EC 3.4.16.4]
- dac (NCTC12856_00863): D-alanyl-D-alanine carboxypeptidase precursor [K07259; EC 3.4.16.4, 3.4.21.-]
- rmlD_2 (NCTC12856_00877): dTDP-4-dehydrorhamnose reductase [K28561; EC 1.-.-.-]

This pathway is Metabolic pathways - Porphyromonas cangingivalis.
KEGG pathway pcag01100

Modules complete in this genome
- Serine biosynthesis, glycerate-3P => serine (M00020)
- Riboflavin biosynthesis, plants and bacteria, GTP => riboflavin/FMN/FAD (M00125)
- Tetrahydrofolate biosynthesis, GTP => THF (M00126)
- C10-C20 isoprenoid biosynthesis, bacteria (M00364)
- De novo pyrimidine biosynthesis, glutamine (+ PRPP) => UMP (M00051)
- beta-Oxidation, acyl-CoA synthesis (M00086)
- CMP-KDO biosynthesis, ribulose-5P => CMP-KDO (M00063)
- C1-unit interconversion, prokaryotes (M00140)
- Histidine degradation, histidine => N-formiminoglutamate => glutamate (M00045)
- Glycolysis, core module involving three-carbon compounds (M00002)
- Gluconeogenesis, oxaloacetate => fructose-6P (M00003)
- PRPP biosynthesis, ribose-5P => PRPP (M00005)
- Glycolysis (Embden-Meyerhof pathway), glucose => pyruvate (M00001)
- NAD biosynthesis, aspartate => quinolinate => NAD (M00115)
- Pantothenate biosynthesis, valine/L-aspartate => pantothenate (M00119)
- Pentose phosphate pathway, non-oxidative phase, fructose-6P => ribose-5P (M00007)
- Coenzyme A biosynthesis, pantothenate => CoA (M00120)
- Cobalamin biosynthesis, cobyrinate a,c-diamide => cobalamin (M00122)
- Biotin biosynthesis, pimeloyl-ACP/CoA => biotin (M00123)
- C5 isoprenoid biosynthesis, non-mevalonate pathway (M00096)
- Lycopene biosynthesis, geranylgeranyl-PP => lycopene (M00097)
- Glycine cleavage system (M00621)
- Phosphate acetyltransferase-acetate kinase pathway, acetyl-CoA => acetate (M00579)
- Fatty acid biosynthesis, elongation (M00083)
- Pyruvate oxidation, pyruvate => acetyl-CoA (M00307)
- Phosphatidylethanolamine (PE) biosynthesis, PA => PS => PE (M00093)
- CAM (Crassulacean acid metabolism), light (M00169)
- Siroheme biosynthesis, glutamyl-tRNA => siroheme (M00846)
- dTDP-L-Rha biosynthesis, Glc-1P => dTDP-L-Rha (M00793)
- Lipoic acid biosynthesis, plants and bacteria, octanoyl-ACP => dihydrolipoyl-E2/H (M00881)
- Proline degradation, proline => glutamate (M00970)
- GDP-L-Fuc biosynthesis, GDP-Man => GDP-L-Fuc (M01016)
- UDP-GlcA/GalA biosynthesis, UDP-Glc => UDP-GlcA => UDP-GalA (M00999)
- UDP-ManNAcA biosynthesis, UDP-GlcNAc => UDP-ManNAcA (M01014)
- GDP-Man biosynthesis, Fru-6P => GDP-Man (M01000)
